One subsystem of PS_prokka_gapfilled_D-Glucose (NJPBioInfoProjects/bf768_final_project_psimiae_database), a genome-scale metabolic model of an organism or community that the file does not name: 3 reactions.
The model file names no subsystems; reactions are grouped by the subsystem or pathway that their identifiers have in BiGG, VMH, KEGG or MetaCyc, so a group may be only a fragment of its pathway.

1. ATP:D-fructose-6-phosphate 1-phosphotransferase, EC 2.7.1.11
   ATP + D-fructose-6-phosphate → H+ + ADP + D-fructose-1,6-bisphosphate  (cytosol)

2. D-fructose-1,6-bisphosphate D-glyceraldehyde-3-phosphate-lyase (glycerone-phosphate-forming), EC 4.1.2.13
   D-fructose-1,6-bisphosphate → Glycerone-phosphate + Glyceraldehyde3-phosphate  (cytosol)

3. S-(hydroxymethyl)glutathione synthase, EC 4.4.1.22
   GSH + Formaldehyde ⇌ S-(Hydroxymethyl)glutathione  (cytosol)

Subsystem: Methane metabolism